One subsystem of blankName (saracardoso/Metabolic_Models), a genome-scale metabolic model of Homo sapiens: 32 reactions and 48 genes.

reaction | equation | compartment | EC | gene rule | PMID
MAR00712 | isocitrate + NADP+ → AKG + CO2 + NADPH | peroxisome | 1.1.1.42 | IDH1 or IDH2 | 15173171, 10521434
MAR03992 | 2 ferricytochrome B5 + NADH → 2 ferrocytochrome B5 + H+ + NAD+ | cytosol | 1.6.2.2 | CYB5R4 or CYB5R3 or CYB5R1 or CYB5R2 or CYB5R5 | 2500149, 6841358, 7294831, 8143727 Closed in the default model.
MAR04228 | 3-hydroxyanthranilate + O2 → 2-amino-3-carboxymuconate semialdehyde + H+ | cytosol | 1.13.11.6 | HAAO | 12007609
MAR04263 | H2O + NAD+ → AMP + 2 H+ + nicotinamide D-ribonucleotide | cytosol | 3.6.1.22 | NUDT12 | - Closed in the default model.
MAR04259 | H2O + nicotinamide D-ribonucleotide → H+ + NH3 + nicotinate ribonucleotide | cytosol | 3.5.1.42 | - | 7021549 Closed in the default model.
MAR04252 | H2O + nicotinate ribonucleotide → nicotinate D-ribonucleoside + Pi | cytosol | 3.1.3.5 | ACP3 or NT5C2 or NT5C1A or NT5C3A or NT5C or NT5E or NT5C3B or RBAK or NT5C1B or NT5M or NT5C1B-RDH14 | 11690631, 17405878, 6284244, 7999131
MAR04253 | ATP + nicotinate D-ribonucleoside → ADP + H+ + nicotinate ribonucleotide | cytosol | - | NMRK2 or NMRK1 | - Closed in the default model.
MAR04254 | H+ + nicotinate + PRPP ⇌ nicotinate ribonucleotide + PPi | cytosol | 2.4.2.11 | NAPRT | 17604275
MAR04257 | ATP + H+ + nicotinate ribonucleotide ⇌ deamido-NAD + PPi | cytosol | 2.7.7.1, 2.7.7.18 | NMNAT2 or NMNAT3 or NMNAT1 | -
MAR04255 | deamido-NAD + H2O → AMP + 2 H+ + nicotinate ribonucleotide | cytosol | 3.6.1.22, 3.6.1.9 | NUDT12 or ENPP3 or ENPP1 | 11579996, 11946484 Closed in the default model.
MAR04260 | ATP + deamido-NAD + glutamine + H2O → AMP + glutamate + H+ + NAD+ + PPi | cytosol | 6.3.5.1 | NADSYN1 | 11947665, 12547821, 2107886
MAR04261 | ATP + deamido-NAD + NH3 → AMP + NAD+ + PPi | cytosol | 6.3.5.1 | NADSYN1 | -
MAR04662 | nicotinate D-ribonucleoside + Pi → H+ + nicotinate + ribose-1-phosphate | cytosol | 2.4.2.1 | PNP | 2301, 37803
MAR08791 | H+ + nicotinamide + ribose-1-phosphate → nicotinamide ribonucleoside + Pi | cytosol | 2.4.2.1 | PNP | - Closed in the default model.
MAR04265 | ATP + nicotinamide ribonucleoside → ADP + H+ + nicotinamide D-ribonucleotide | cytosol | 2.7.1.22 | NMRK2 or NMRK1 | - Closed in the default model.
MAR04262 | nicotinamide D-ribonucleotide + PPi ⇌ H+ + nicotinamide + PRPP | cytosol | 2.4.2.12 | NAMPT | 12555668, 1443581, 14612543, 4344987, 6176238
MAR07676 | nicotinamide + SAM → 1-methylnicotinamide + SAH | cytosol | 2.1.1.1 | NNMT | -
MAR04251 | 2 H+ + PRPP + quinolinate → CO2 + nicotinate ribonucleotide + PPi | cytosol | 2.4.2.19 | QPRT | 17868694
MAR04264 | H2O + nicotinamide D-ribonucleotide → nicotinamide ribonucleoside + Pi | cytosol | 3.1.3.5 | ACP3 or NT5C2 or NT5C1A or NT5C3A or NT5C or NT5E or NT5C3B or NT5C1B or NT5M or NT5C1B-RDH14 | - Closed in the default model.
Nicotinamide-Nucleotide Adenylyltransferase | ATP + H+ + nicotinamide D-ribonucleotide → NAD+ + PPi | cytosol | 2.7.4.6 | NMNAT2 or NMNAT3 | -
MAR04267 | ATP + H+ + nicotinamide D-ribonucleotide → NAD+ + PPi | mitochondria | 2.7.7.1 | NMNAT2 or NMNAT3 or NMNAT1 | - Closed in the default model.
MAR04269 | ATP + NAD+ → ADP + H+ + NADP+ | cytosol | 2.7.1.23 | NADK or NADK2 | 11594753
MAR04270 | H2O + NADP+ → NAD+ + Pi | cytosol | 3.1.3.2 | ACP3 or ACP5 or ACP4 or ACP1 or PXYLP1 or ACP6 or ACP7 | - Closed in the default model.
MAR04276 | ATP + H+ + nicotinate ribonucleotide ⇌ deamido-NAD + PPi | nucleus | 2.7.7.1 | NMNAT1 | -
MAR04278 | ATP + deamido-NAD + NH3 → AMP + NAD+ + PPi | nucleus | 6.3.5.1 | NADSYN1 | -
MAR07142 | H2O + NAD+ → ADP-ribose + H+ + nicotinamide | extracellular | 3.2.2.5 | CD38 or BST1 | - Closed in the default model.
MAR07143 | H2O + NAD+ → ADP-ribose + H+ + nicotinamide | cytosol | 3.2.2.5 | CD38 or BST1 | - Closed in the default model.
MAR07623 | [protein]-L-arginine + NAD+ → [protein]-omega-N-(ADP-D-ribosyl)-L-arginine + H+ + nicotinamide | cytosol | 2.4.2.31 | SIRT6 or ART4 or ART1 or ART3 or ART5 | -
MAR07625 | [protein]-L-arginine + H2O + NAD+ → [protein] + H+ + N(omega)-(ADP-D-ribosyl)-L-arginine + nicotinamide | cytosol | 2.4.2.31 | SIRT6 or ART4 or ART1 or ART3 or ART5 | -
MAR07627 | H2O + NADP+ → ADP-ribose-2-phosphate + H+ + nicotinamide | cytosol | 3.2.2.5 | CD38 or BST1 | - Closed in the default model.
MAR08788 | H2O + NADP+ → ADP-ribose-2-phosphate + H+ + nicotinamide | extracellular | 3.2.2.5 | CD38 or BST1 | -
MAR08790 | ATP + H+ + nicotinamide D-ribonucleotide → NAD+ + PPi | nucleus | 2.7.7.1 | NMNAT1 | -

Genes: IDH1, IDH2, CYB5R4, CYB5R3, CYB5R1, CYB5R2, CYB5R5, HAAO, QPRT, ACP3, NT5C2, NT5C1A, NT5C3A, NT5C, NT5E, NT5C3B, RBAK, NT5C1B, NT5M, NT5C1B-RDH14, NMRK2, NMRK1, NAPRT, NUDT12, ENPP3, ENPP1, NMNAT2, NMNAT3, NMNAT1, NADSYN1, NAMPT, NADK, NADK2, ACP5, ACP4, ACP1, PXYLP1, ACP6, ACP7, PNP, CD38, BST1, SIRT6, ART4, ART1, ART3, ART5, NNMT

Subsystem: Nicotinate and nicotinamide metabolism